One subsystem of AGORA2 Salmonella enterica subsp enterica serovar Agona str 19 F 03, a genome-scale metabolic model of Salmonella enterica subsp enterica serovar Agona str 19 F 03, version 2.01: 23 reactions and 39 genes.

- Citrate <=> cis-Aconitate + H2O in the cytosol. aconitase (half-reaction A, Citrate hydro-lyase) (EC 4.2.1.3), encoded by SA19_RS27340 or (SA19_RS17385 and (WP_000099463.1 or SA19_RS17385)).
- cis-Aconitate + H2O <=> Isocitrate in the cytosol. aconitase (half-reaction B, Isocitrate hydro-lyase) (EC 4.2.1.3), encoded by SA19_RS27340 or ((SA19_RS17385 or WP_000099463.1) and SA19_RS17385).
- Isocitrate + NAD+ => 2-Oxoglutarate + CO2 + NADH in the cytosol. isocitrate dehydrogenase NAD irreversible, no gene assigned.
- 2-Oxoglutarate + H+ + Thiamine diphosphate => 3-Carboxy-1-hydroxypropyl-ThPP + CO2 in the cytosol. 2-oxoglutarate dehydrogenase (EC 1.2.4.2), encoded by 1265668.3.1555_12.peg or 1265668.3.1556_11.peg or 1265668.3.4535_13.peg.
- 3-Carboxy-1-hydroxypropyl-ThPP + lipoamide <=> S-Succinyldihydrolipoamide + Thiamine diphosphate in the cytosol. 3-Carboxy-1-hydroxypropyl-ThPP:lipoamide (EC 1.2.4.2), encoded by 1265668.3.1555_12.peg or 1265668.3.1556_11.peg or 1265668.3.4535_13.peg.
- Isocitrate + NADP+ => 2-Oxoglutarate + CO2 + NADPH in the cytosol. Isocitrate Dehydrogenase (NADP) (EC 1.1.1.42), encoded by 1265668.3.2705_7.peg.
- Isocitrate => glyoxylate + Succinate in the cytosol. Isocitrate lyase (EC 4.1.3.1), encoded by 1265668.3.1406_41.peg.
- FAD + Succinate => FADH2 + Fumarate in the cytosol. succinate dehydrogenase, no gene assigned.
- Fumarate + Menaquinol 8 => Menaquinone 8 + Succinate in the cytosol. fumarate reductase (EC 1.3.99.1), encoded by 1265668.3.378_22.peg or 1265668.3.380_24.peg or 1265668.3.381_26.peg.
- Menaquinone 8 + Succinate => Fumarate + Menaquinol 8 in the cytosol. succinate dehydrogenase (irreversible) (menaquinone8), encoded by 1265668.3.1559_33.peg or 1265668.3.1560_29.peg.
- 2-Demethylmenaquinol 8 + Fumarate => 2-Demethylmenaquinone 8 + Succinate in the cytosol. fumarate reductase (EC 1.3.99.1), encoded by 1265668.3.378_22.peg or 1265668.3.380_24.peg or 1265668.3.381_26.peg.
- Ubiquinone-8 + Succinate => Fumarate + Ubiquinol-8 in the cytosol. succinate dehydrogenase (irreversible) (EC 1.3.5.2), encoded by 1265668.3.1559_33.peg or 1265668.3.1560_29.peg.
- Fumarate + Ubiquinol-8 => Ubiquinone-8 + Succinate in the cytosol. fumarate reductase (EC 1.3.99.1), no gene assigned.
- ATP + CoA + Succinate <=> ADP + phosphate + Succinyl-CoA in the cytosol. succinyl-CoA synthetase (ADP-forming) (EC 6.2.1.5), encoded by 1265668.3.1553_20.peg or 1265668.3.1554_21.peg.
- dihydrolipoamide + Succinyl-CoA => S-Succinyldihydrolipoamide + CoA in the cytosol. succinyl-CoA:enzyme N6-(dihydrolipoyl)lysine S-succinyltransferase, irreversible, encoded by 1265668.3.1555_12.peg or 1265668.3.1556_11.peg or 1265668.3.4535_13.peg.
- Fumarate + H2O <=> L-malate in the cytosol. Fumarase (EC 4.2.1.2), encoded by 1265668.3.3460_36.peg or 1265668.3.3461_34.peg or 1265668.3.395_36.peg or 1265668.3.664_35.peg.
- L-malate + NAD+ <=> H+ + NADH + Oxaloacetate in the cytosol. Malate Dehydrogenase (EC 1.1.1.299, 1.1.1.37), encoded by 1265668.3.1532_38.peg.
- ITP(3-) + Oxaloacetate => CO2 + IDP(3-) + Phosphoenolpyruvate in the cytosol. ITP oxaloacetate carboxy lyase adding ITP phosphoenolpyruvate forming, irreversible, encoded by SA19_RS22685 or WP_006494236.1.
- Citrate + CoA + H+ <=> Acetyl-CoA + H2O + Oxaloacetate in the cytosol. Oxaloacetate synthase, reversible (EC 2.3.3.1, 2.3.3.3, 4.1.3.7), encoded by 1265668.3.1561.peg.
- ATP + Oxaloacetate => ADP + CO2 + Phosphoenolpyruvate in the cytosol. phosphoenolpyruvate carboxykinase (EC 4.1.1.49), encoded by SA19_RS09075.
- L-malate + NAD+ => CO2 + NADH + Pyruvate in the cytosol. malic enzyme (NAD) (EC 1.1.1.38), encoded by WP_000450515.1 or SA19_RS16645.
- Citrate => Acetate + Oxaloacetate in the cytosol. Citrate Lyase (EC 4.1.3.6), encoded by (SA19_RS14935 or SA19_RS07445) or (SA19_RS14940 or SA19_RS07450) or (SA19_RS07440 or SA19_RS14930).
- FADH2 + Ubiquinone-8 <=> FAD + Ubiquinol-8 in the cytosol. succinate dehyrdogenase (EC 1.3.99.1), encoded by ((SA19_RS13830 or SA19_RS08525 or WP_000775561.1) and (SA19_RS13825 or SA19_RS08530)) or SA19_RS13840 or SA19_RS13835.

Subsystem: Citric acid cycle